One subsystem of AAA028G02 (celawson87/reverseEcology), a genome-scale metabolic model of an organism or community that the file does not name: 12 reactions and 10 genes.
The model file names no subsystems; reactions are grouped by the subsystem or pathway that their identifiers have in BiGG, VMH, KEGG or MetaCyc, so a group may be only a fragment of its pathway.

1. L-aspartate oxidase, EC 1.4.3.16
   O2 + L-Aspartate → H2O2 + H+ + Iminoaspartate  (cytosol)
   Genes: AAA028G02_CDS_1627

2. quinolinate synthase, EC 2.5.1.72
   Glycerone-phosphate + Iminoaspartate → 2 H2O + Phosphate + H+ + Quinolinate  (cytosol)
   Genes: AAA028G02_CDS_2207

3. Nicotinate-nucleotide:pyrophosphate phosphoribosyltransferase, EC 2.4.2.19
   2 H+ + PRPP + Quinolinate → CO2 + PPi + Nicotinate ribonucleotide  (cytosol)
   Genes: AAA028G02_CDS_1626

4. ATP:nicotinamide-nucleotide adenylyltransferase, EC 2.7.7.1, 2.7.7.18
   ATP + Nicotinate ribonucleotide ⇌ PPi + Deamido-NAD  (cytosol)
   Genes: AAA028G02_CDS_1480

5. Deamino-NAD+:ammonia ligase (AMP-forming), EC 6.3.1.5, 6.3.5.1
   ATP + NH3 + Deamido-NAD → NAD + PPi + AMP  (cytosol)
   Genes: AAA028G02_CDS_1719

6. Deamido-NAD+:L-glutamine amido-ligase (AMP-forming), EC 6.3.5.1
   H2O + ATP + L-Glutamine + Deamido-NAD → NAD + PPi + AMP + L-Glutamate  (cytosol)
   Genes: AAA028G02_CDS_1719

7. Nicotinate D-ribonucleotide phosphohydrolase, EC 3.1.3.5
   H2O + Nicotinate ribonucleotide → Phosphate + H+ + Nicotinate D-ribonucleoside  (cytosol)
   Genes: AAA028G02_CDS_1973

8. Nicotinate D-ribonucleoside:orthophosphate ribosyltransferase, EC 2.4.2.1
   Phosphate + Nicotinate D-ribonucleoside ⇌ Niacin + Ribose 1-phosphate  (cytosol)
   Genes: AAA028G02_CDS_2493

9. N-Ribosylnicotinamide:orthophosphate ribosyltransferase, EC 2.4.2.1
   Phosphate + N-Ribosylnicotinamide ⇌ Nicotinamide + Ribose 1-phosphate  (cytosol)
   Genes: AAA028G02_CDS_2493

10. Nicotinamide ribonucleotide phosphohydrolase, EC 3.1.3.5
   H2O + Nicotinamide ribonucleotide → Phosphate + H+ + N-Ribosylnicotinamide  (cytosol)
   Genes: AAA028G02_CDS_1973

11. NADPH:NAD+ oxidoreductase (B-specific), EC 1.6.1.1, 1.6.1.2, 1.6.1.3
   NAD + NADPH ⇌ NADH + NADP  (cytosol)
   Genes: AAA028G02_CDS_2573 or AAA028G02_CDS_2574

12. ATP:NAD+ 2'-phosphotransferase, EC 2.7.1.23
   ATP + NAD ⇌ NADP + ADP  (cytosol)
   Genes: AAA028G02_CDS_2333

Subsystem: Nicotinate and nicotinamide metabolism